# 2-Acyl-sn-glycero-3-phosphoglycerol (N-C14:1) metabolism (SMP0686555)

Organism: Buchnera aphidicola str. Sg (Schizaphis graminum)
Category: Metabolite Pathway / Metabolic
Propagated by homology from SMP0653534

## Description
The metabolism of 1-Acyl-sn-glycero-3-phosphoethanolamine compounds represents a tightly coordinated sequence of biosynthetic and degradative processes that connect lipid metabolism with central carbon pathways such as glycolysis. The pathway typically begins with the formation of glycerol 3-phosphate, generated through the NADPH-dependent reduction of dihydroxyacetone phosphate (DHAP) by glycerol-3-phosphate dehydrogenase, linking the lipid pathway to glycolytic intermediates. This glycerol 3-phosphate then serves as a foundational scaffold for phospholipid biosynthesis. In the first acylation step, glycerol-3-phosphate acyltransferase transfers an acyl group from a corresponding acyl-CoA (such as lauroyl-, myristoyl-, or palmitoyl-CoA) to the sn-1 position, producing a lysophosphatidic acid (LysoPA) species. A second acyl chain, typically unsaturated, is added at the sn-2 position by 1-acylglycerol-3-phosphate O-acyltransferase, forming a fully acylated phosphatidic acid (PA). This PA is then activated by CDP-diglyceride synthetase using cytidine triphosphate (CTP) to yield CDP-diacylglycerol (CDP-DG), a key intermediate in the biosynthesis of phospholipids. Through the action of phosphatidylserine synthase, L-serine is incorporated to form phosphatidylserine (PS), which is subsequently decarboxylated by phosphatidylserine decarboxylase to produce phosphatidylethanolamine (PE). This PE can then undergo N-acylation of its ethanolamine headgroup, catalyzed by phospholipase A1, which transfers an additional acyl group (often saturated) from an acyl-CoA to form 1-Acyl-sn-glycero-3-phosphoethanolamine (N-acyl-PE). At this point, the N-acyl-PE molecule may function as a membrane-associated signaling or structural lipid. However, it can also be routed back into central metabolism. Glycerophosphoryl diester phosphodiesterase hydrolyzes the compound to yield 1-acyl-sn-glycerol 3-phosphate, ethanolamine, and a proton. The liberated ethanolamine is further catabolized by ethanolamine ammonia-lyase, which converts it into acetaldehyde and ammonia. Acetaldehyde is then oxidized by acetaldehyde dehydrogenase in the presence of NAD⁺ and Coenzyme A to form acetyl-CoA, a core metabolic intermediate that feeds directly into the TCA cycle or glycolysis via the acetyl-CoA.